bin39.fa_assembly.RAST.mdl (vicru93/Community-scale-metabolic-modelling-in-AD): Glycine, serine and threonine metabolism
Organism: an organism or community that the file does not name
22 reactions and 53 genes.
The model file names no subsystems; reactions are grouped by the subsystem or pathway that their identifiers have in BiGG, VMH, KEGG or MetaCyc, so a group may be only a fragment of its pathway.

reaction | equation | compartment | EC | gene rule | PMID
rxn00337_c0: ATP:L-aspartate 4-phosphotransferase | ATP + L-Aspartate <-> ADP + 4-Phospho-L-aspartate | cytosol | 2.7.2.4 | bin39.fa_assembly.RAST.CDS.2823 and bin39.fa_assembly.RAST.CDS.2823_mRNA | -
rxn01643_c0: L-Aspartate-4-semialdehyde:NADP+ oxidoreductase (phosphorylating) | NADPH + H+ + 4-Phospho-L-aspartate -> NADP + Phosphate + L-Aspartate4-semialdehyde | cytosol | 1.2.1.11 | bin39.fa_assembly.RAST.CDS.2824 and bin39.fa_assembly.RAST.CDS.2824_mRNA | -
rxn01301_c0: L-Homoserine:NAD+ oxidoreductase | NAD + L-Homoserine <-> NADH + H+ + L-Aspartate4-semialdehyde | cytosol | 1.1.1.3 | bin39.fa_assembly.RAST.CDS.2825_mRNA and bin39.fa_assembly.RAST.CDS.2825 | -
rxn01302_c0: L-Homoserine:NADP+ oxidoreductase | NADP + L-Homoserine <-> NADPH + H+ + L-Aspartate4-semialdehyde | cytosol | 1.1.1.3 | bin39.fa_assembly.RAST.CDS.2825_mRNA and bin39.fa_assembly.RAST.CDS.2825 | -
rxn00433_c0: Sarcosine:oxygen oxidoreductase (demethylating) | H2O + O2 + Sarcosine -> H2O2 + Glycine + Formaldehyde | cytosol | 1.5.3.1 | bin39.fa_assembly.RAST.CDS.2000 and bin39.fa_assembly.RAST.CDS.2000_mRNA | -
rxn00692_c0: 5,10-Methylenetetrahydrofolate:glycine hydroxymethyltransferase | H2O + Glycine + 5-10-Methylenetetrahydrofolate <-> L-Serine + Tetrahydrofolate | cytosol | 2.1.2.1 | bin39.fa_assembly.RAST.CDS.423 and bin39.fa_assembly.RAST.CDS.423_mRNA | -
rxn00165_c0: L-serine ammonia-lyase | L-Serine -> NH3 + Pyruvate | cytosol | 4.3.1.19, 4.3.1.17 | bin39.fa_assembly.RAST.CDS.2970 | -
rxn00424_c0: L-Serine:glyoxylate aminotransferase | Glyoxalate + L-Serine <-> Glycine + Hydroxypyruvate | cytosol | 2.6.1.45 | bin39.fa_assembly.RAST.CDS.1541 and bin39.fa_assembly.RAST.CDS.1541_mRNA | -
rxn06377_c0: glycine:lipoylprotein oxidoreductase (decarboxylating and acceptor-aminomethylating) | Glycine + H+ + Lipoylprotein -> CO2 + S-Aminomethyldihydrolipoylprotein | cytosol | 1.4.4.2 | (bin39.fa_assembly.RAST.CDS.2925 and bin39.fa_assembly.RAST.CDS.2925_mRNA) or (bin39.fa_assembly.RAST.CDS.2926_mRNA and bin39.fa_assembly.RAST.CDS.2926) | -
rxn06600_c0: S-aminomethyldihydrolipoylprotein:(6S)-tetrahydrofolate aminomethyltransferase (ammonia-forming) | Tetrahydrofolate + S-Aminomethyldihydrolipoylprotein -> NH3 + 5-10-Methylenetetrahydrofolate + Dihydrolipolprotein | cytosol | 2.1.2.10 | bin39.fa_assembly.RAST.CDS.2927_mRNA and bin39.fa_assembly.RAST.CDS.2927 | -
rxn06493_c0: dihydrolipoylprotein:NAD+ oxidoreductase | NAD + Dihydrolipolprotein <-> NADH + H+ + Lipoylprotein | cytosol | 1.8.1.4 | bin39.fa_assembly.RAST.CDS.2195 and bin39.fa_assembly.RAST.CDS.2195_mRNA | -
rxn00274_c0: Acetyl-CoA:glycine C-acetyltransferase | Acetyl-CoA + Glycine -> CoA + L-2-Amino-acetoacetate | cytosol | 2.3.1.29 | bin39.fa_assembly.RAST.CDS.1264 and bin39.fa_assembly.RAST.CDS.1264_mRNA | -
rxn01068_c0: L-Threonine:NAD+ oxidoreductase | NAD + L-Threonine <-> NADH + H+ + L-2-Amino-acetoacetate | cytosol | 1.1.1.103 | bin39.fa_assembly.RAST.CDS.1263 | -
rxn00599_c0: Succinyl-CoA:glycine C-succinyl-transferase(decarboxylating) | Glycine + H+ + Succinyl-CoA -> CoA + CO2 + 5-Aminolevulinate | cytosol | 2.3.1.37 | - | -
rxn01300_c0: ATP:L-homoserine O-phosphotransferase | ATP + L-Homoserine -> ADP + H+ + O-Phospho-L-homoserine | cytosol | 2.7.1.39 | bin39.fa_assembly.RAST.CDS.2681_mRNA and bin39.fa_assembly.RAST.CDS.2681 | -
rxn01069_c0: O-phospho-L-homoserine phosphate-lyase (adding water;L-threonine-forming) | H2O + O-Phospho-L-homoserine -> Phosphate + L-Threonine | cytosol | 4.2.3.1, 4.2.99.2 | bin39.fa_assembly.RAST.CDS.1455 and bin39.fa_assembly.RAST.CDS.2682 and bin39.fa_assembly.RAST.CDS.1455_mRNA and bin39.fa_assembly.RAST.CDS.2682_mRNA | -
rxn00737_c0: L-threonine ammonia-lyase (2-oxobutanoate-forming) | L-Threonine -> NH3 + 2-Oxobutyrate | cytosol | 4.3.1.19 | - | -
rxn01101_c0: 3-Phospho-D-glycerate:NAD+ 2-oxidoreductase | NAD + 3-Phosphoglycerate <-> NADH + H+ + 3-Phosphonooxypyruvate | cytosol | 1.1.1.95 | bin39.fa_assembly.RAST.CDS.70_mRNA and bin39.fa_assembly.RAST.CDS.70 and bin39.fa_assembly.RAST.CDS.1672_mRNA and bin39.fa_assembly.RAST.CDS.1231 and bin39.fa_assembly.RAST.CDS.1231_mRNA and bin39.fa_assembly.RAST.CDS.1672 and bin39.fa_assembly.RAST.CDS.1852 and bin39.fa_assembly.RAST.CDS.230 and bin39.fa_assembly.RAST.CDS.230_mRNA and bin39.fa_assembly.RAST.CDS.2691 and bin39.fa_assembly.RAST.CDS.2691_mRNA and bin39.fa_assembly.RAST.CDS.1852_mRNA | -
rxn02914_c0: 3-Phosphoserine:2-oxoglutarate aminotransferase | 2-Oxoglutarate + phosphoserine <-> L-Glutamate + 3-Phosphonooxypyruvate | cytosol | 2.6.1.52 | bin39.fa_assembly.RAST.CDS.1673 and bin39.fa_assembly.RAST.CDS.1673_mRNA | -
rxn00166_c0: D-serine ammonia-lyase | D-Serine -> NH3 + Pyruvate | cytosol | 4.3.1.18 | bin39.fa_assembly.RAST.CDS.1903 and bin39.fa_assembly.RAST.CDS.1903_mRNA | -
rxn10770_c0: choline dehydrogenase | NAD + Choline <-> NADH + H+ + Betaine aldehyde | cytosol | 1.1.1.1 | bin39.fa_assembly.RAST.CDS.1901_mRNA and bin39.fa_assembly.RAST.CDS.2882_mRNA and bin39.fa_assembly.RAST.CDS.1690_mRNA and bin39.fa_assembly.RAST.CDS.2882 and bin39.fa_assembly.RAST.CDS.1388 and bin39.fa_assembly.RAST.CDS.1901 and bin39.fa_assembly.RAST.CDS.1690 | -
rxn00420_c0: O-phospho-L-serine phosphohydrolase | H2O + phosphoserine -> Phosphate + L-Serine | cytosol | 3.1.3.3 | - | -